SRR9222150.asm1 (Gibbons-Lab/2021_microbiome_course_data): Murein Biosynthesis
Organism: an organism or community that the file does not name
12 reactions and 9 genes.
The model file names no subsystems; reactions are grouped by the subsystem or pathway that their identifiers have in BiGG, VMH, KEGG or MetaCyc, so a group may be only a fragment of its pathway.

1. N-Acetylneuraminate pyruvate-lyase (ACNPLYS), EC 2.5.1.56
   N-Acetyl-D-mannosamine + H2O + Phosphoenolpyruvate <=> N-Acetylneuraminate + Phosphate  (cytosol)
   Genes: k141_246_219

2. Murein D,D-carboxypeptidase (murein5p3p) (periplasm) (MDDCP5pp), EC 3.4.16.4
   H2O + Two linked disacharide pentapeptide and tripeptide murein units (uncrosslinked, middle of chain) => D-Alanine + Two linked disacharide tetrapeptide and tripeptide murein units (uncrosslinked, middle of chain)  (periplasm)
   Genes: k141_230_49

3. Murein polymerizing transglycosylase (MPTG)
   2 Undecaprenyl-diphospho-N-acetylmuramoyl-(N-acetylglucosamine)-L-ala-D-glu-meso-2,6-diaminopimeloyl-D-ala-D-ala [cytosol] => 2 H+ [cytosol] + Two linked disacharide pentapeptide murein units (uncrosslinked, middle of chain) [periplasm] + 2 Undecaprenyl diphosphate [cytosol]
   Genes: k141_137_91 or k141_27_19 or k141_54_29 or (k141_109_47 and k141_131_95) or (k141_109_47 and k141_137_91) or (k141_109_47 and k141_27_19) or (k141_109_47 and k141_54_29)

4. Murein crosslinking transpeptidase 1A:(A2pm->D-ala) (periplasm) (MCTP1App)
   Two linked disacharide pentapeptide murein units (uncrosslinked, middle of chain) => D-Alanine + Two disacharide linked murein units, pentapeptide crosslinked tetrapeptide (A2pm->D-ala) (middle of chain)  (periplasm)
   Genes: k141_109_51 or k141_131_95 or k141_137_23 or k141_137_91 or k141_27_19 or (k141_109_51 and k141_137_91) or (k141_109_51 and k141_27_19)

5. Murein D,D-carboxypeptidase (murein5px4p) (periplasm) (MDDCP1pp), EC 3.4.16.4
   H2O + Two disacharide linked murein units, pentapeptide crosslinked tetrapeptide (A2pm->D-ala) (middle of chain) => D-Alanine + Two disacharide linked murein units, tetrapeptide corsslinked tetrapeptide (A2pm->D-ala) (middle of chain)  (periplasm)
   Genes: k141_230_49

6. Murein crosslinking transpeptidase 1B:(A2pm->A2pm) (periplasm) (MCTP1Bpp)
   Two linked disacharide pentapeptide murein units (uncrosslinked, middle of chain) => D-Alanyl-D-alanine + Two disacharide linked murein units, pentapeptide corsslinked tripeptide (A2pm->A2pm) (middle of chain)  (periplasm)
   Genes: k141_131_95 or k141_137_23 or k141_137_91 or k141_27_19

7. Murein L,D-carboxypeptidase (murein5px3p) (periplasm) (MLDCP3App), EC 3.4.17.13
   H2O + Two disacharide linked murein units, pentapeptide corsslinked tripeptide (A2pm->A2pm) (middle of chain) => D-Alanyl-D-alanine + Two disacharide linked murein units, tripeptide crosslinked tripeptide (A2pm->A2pm) (middle of chain)  (periplasm)

8. Murein D,D-carboxypeptidase (murein5p5p) (periplasm) (MDDCP3pp), EC 3.4.16.4
   H2O + Two linked disacharide pentapeptide murein units (uncrosslinked, middle of chain) => D-Alanine + Two linked disacharide pentapeptide and tetrapeptide murein units (uncrosslinked, middle of chain)  (periplasm)
   Genes: k141_230_49

9. Murein D,D-carboxypeptidase (murein5p4p) (periplasm) (MDDCP4pp), EC 3.4.16.4
   H2O + Two linked disacharide pentapeptide and tetrapeptide murein units (uncrosslinked, middle of chain) => D-Alanine + Two linked disacharide tetrapeptide murein units (uncrosslinked, middle of chain)  (periplasm)
   Genes: k141_230_49

10. Murein polymerizing transglycosylase 2 (three linked units) (MPTG2)
   Two linked disacharide pentapeptide murein units (uncrosslinked, middle of chain) [periplasm] + Undecaprenyl-diphospho-N-acetylmuramoyl-(N-acetylglucosamine)-L-ala-D-glu-meso-2,6-diaminopimeloyl-D-ala-D-ala [cytosol] => H+ [cytosol] + Three linked disacharide pentapeptide murein units (uncrosslinked, middle of chain) [periplasm] + Undecaprenyl diphosphate [cytosol]
   Genes: k141_131_95 or k141_137_91 or k141_27_19 or k141_54_29 or (k141_109_47 and k141_131_95) or (k141_109_47 and k141_137_91) or (k141_109_47 and k141_27_19) or (k141_109_47 and k141_54_29)

11. Murein crosslinking transpeptidase 1A:(A2pm->D-ala) (periplasm) (MCTP2App)
   Three linked disacharide pentapeptide murein units (uncrosslinked, middle of chain) => 2 D-Alanine + Three disacharide linked murein units (pentapeptide crosslinked tetrapeptide (A2pm->D-ala) tetrapeptide corsslinked tetrapeptide (A2pm->D-ala)) (middle of chain)  (periplasm)
   Genes: k141_109_51 or k141_131_95 or k141_137_23 or k141_137_91 or k141_27_19 or (k141_109_51 and k141_137_91) or (k141_109_51 and k141_27_19)

12. Murein D,D-carboxypeptidase (murein5px4px4p) (periplasm) (MDDCP2pp), EC 3.4.16.4
   H2O + Three disacharide linked murein units (pentapeptide crosslinked tetrapeptide (A2pm->D-ala) tetrapeptide corsslinked tetrapeptide (A2pm->D-ala)) (middle of chain) => D-Alanine + Three disacharide linked murein units (tetrapeptide crosslinked tetrapeptide (A2pm->D-ala) & tetrapeptide corsslinked tetrapeptide (A2pm->D-ala)) (middle of chain)  (periplasm)
   Genes: k141_230_49